Fatty Acid Degradation in Laribacter hongkongensis
Subsystem of 168471.0 (lanl/friendlyNets), a genome-scale metabolic model of Laribacter hongkongensis. It holds 11 reactions and 10 genes.
The model file names no subsystems; reactions are grouped by the subsystem or pathway that their identifiers have in BiGG, VMH, KEGG or MetaCyc, so a group may be only a fragment of its pathway.

reaction | equation | compartment | EC | gene rule | PMID
Octanoyl-CoA:oxygen 2-oxidoreductase | Octanoyl-CoA + FAD + H+ ⇌ (2E)-Octenoyl-CoA + FADH2 | cytosol | 1.3.3.6, 1.3.99.-, 1.3.99.13 | WP_088860413.1 | -
(S)-3-Hydroxybutanoyl-CoA:NAD+ oxidoreductase | NAD + (S)-3-Hydroxybutyryl-CoA ⇌ NADH + H+ + Acetoacetyl-CoA | cytosol | 1.1.1.211, 1.1.1.35 | WP_088860899.1 or WP_012696274.1 or WP_088860203.1 or WP_088859889.1 or WP_012697327.1 | -
Acetyl-CoA:acetyl-CoA C-acetyltransferase | 2 Acetyl-CoA ⇌ CoA + Acetoacetyl-CoA | cytosol | 2.3.1.9 | WP_088859882.1 or WP_012696594.1 or WP_088859882.1 or WP_012696594.1 or WP_088860410.1 | -
Lauroyl-CoA:(acceptor) 2,3-oxidoreductase | Lauroyl-CoA + FAD + H+ ⇌ (2E)-Dodecenoyl-CoA + FADH2 | cytosol | 1.3.3.6, 1.3.99.-, 1.3.99.13 | WP_088860413.1 | -
Decanoyl-CoA:(acceptor) 2,3-oxidoreductase | Decanoyl-CoA + FAD + H+ ⇌ FADH2 + (2E)-Decenoyl-CoA | cytosol | 1.3.3.6, 1.3.99.-, 1.3.99.13 | WP_088860413.1 | -
Glutaryl-CoA:(acceptor) 2,3-oxidoreductase (decarboxylating) | Glutaryl-CoA + FAD + H+ → Crotonyl-CoA + CO2 + FADH2 | cytosol | 1.3.99.7 | WP_088860413.1 or WP_088861587.1 | -
Butanoyl-CoA:oxygen 2-oxidoreductase | Crotonyl-CoA + FADH2 → Butyryl-CoA + FAD + H+ | cytosol | 1.3.3.6, 1.3.8.1, 1.3.99.- | WP_088860413.1 | -
(S)-3-Hydroxybutanoyl-CoA hydro-lyase | (S)-3-Hydroxybutyryl-CoA ⇌ H2O + Crotonyl-CoA | cytosol | 4.2.1.-, 4.2.1.17, 4.2.1.55 | WP_012696274.1 or WP_088860203.1 or WP_088859889.1 or WP_012697327.1 | -
Tetradecanoyl-CoA:(acceptor) 2,3-oxidoreductase | FAD + H+ + Myristoyl-CoA ⇌ (2E)-Tetradecenoyl-CoA + FADH2 | cytosol | 1.3.3.6, 1.3.99.-, 1.3.99.13 | WP_088860413.1 | -
Palmitoyl-CoA:oxygen 2-oxidoreductase | FAD + H+ + Palmitoyl-CoA ⇌ FADH2 + (2E)-Hexadecenoyl-CoA | cytosol | 1.3.3.6, 1.3.8.9, 1.3.99.- | WP_088860413.1 | -
Hexanoyl-CoA:(acceptor) 2,3-oxidoreductase | FAD + H+ + Hexanoyl-CoA ⇌ (2E)-Hexenoyl-CoA + FADH2 | cytosol | 1.3.3.6, 1.3.8.1, 1.3.99.- | WP_088860413.1 | -

Genes: WP_088860413.1, WP_088860899.1, WP_012696274.1, WP_088860203.1, WP_088859889.1, WP_012697327.1, WP_088859882.1, WP_012696594.1, WP_088860410.1, WP_088861587.1